A KEGG organism pathway
Organism: Hydrogenophaga sp. SL48 (Prokaryotes > Bacteria > Betaproteobacteria > Hydrogenophaga)
Derived from the reference map by orthology, which does not show that the pathway is active here.
Only part of this genome's gene assignments is listed here.

[Genes]
* IM738_17885: phospho-N-acetylmuramoyl-pentapeptide-transferase [K01000; EC 2.7.8.13]

Name of this pathway: Vancomycin resistance - Hydrogenophaga sp. SL48
KEGG pathway hyx01502
Class: Human Diseases > Drug resistance: antimicrobial
